Purine synthesis in Anaerostipes sp. 3_2_56FAA
Subsystem of AGORA 1.03 Anaerostipes sp. 3_2_56FAA, a genome-scale metabolic model of Anaerostipes sp. 3_2_56FAA. It holds 11 reactions and 10 genes.

reaction | equation | compartment | EC | gene rule | PMID
ADSL1r: adenylsuccinate lyase | N6-(1,2-Dicarboxyethyl)-AMP <-> AMP + Fumarate | cytosol | 4.3.2.2 | 665937.3.peg.185 | -
ADSL2r: adenylosuccinate lyase | (S)-2-[5-Amino-1-(5-phospho-D-ribosyl)imidazole-4-carboxamido]succinate <-> 5-Amino-1-(5-Phospho-D-ribosyl)imidazole-4-carboxamide + Fumarate | cytosol | 4.3.2.2 | 665937.3.peg.185 | -
AICART: Phosphoribosylaminoimidazolecarboxamide Formyltransferase | 10-Formyltetrahydrofolate + 5-Amino-1-(5-Phospho-D-ribosyl)imidazole-4-carboxamide <-> 5-Formamido-1-(5-phospho-D-ribosyl)imidazole-4-carboxamide + 5,6,7,8-Tetrahydrofolate | cytosol | 2.1.2.3 | 665937.3.peg.2437 | -
IMPC: IMP Cyclohydrolase | H2O + IMP <-> 5-Formamido-1-(5-phospho-D-ribosyl)imidazole-4-carboxamide | cytosol | 2.1.2.3, 3.5.4.10 | 665937.3.peg.2437 | -
GLUPRT: Glutamine Phosphoribosyldiphosphate Amidotransferase | L-glutamine + H2O + 5-Phospho-alpha-D-ribose 1-diphosphate -> L-glutamate(1-) + Diphosphate + 5-Phospho-beta-D-ribosylamine | cytosol | 2.4.2.14 | 665937.3.peg.186 or 665937.3.peg.3295 | -
PRAGS: phosphoribosylglycinamide synthetase | ATP + Glycine + 5-Phospho-beta-D-ribosylamine -> ADP + N1-(5-Phospho-D-ribosyl)glycinamide + H+ + phosphate | cytosol | - | 665937.3.peg.2476 | -
GARFTi: phosphoribosylglycinamide formyltransferase, irreversible | 10-Formyltetrahydrofolate + N1-(5-Phospho-D-ribosyl)glycinamide -> N2-Formyl-N1-(5-phospho-D-ribosyl)glycinamide + H+ + 5,6,7,8-Tetrahydrofolate | cytosol | - | 665937.3.peg.2475 | -
PRFGS: Phosphoribosylformylglycinamidine Synthase | ATP + N2-Formyl-N1-(5-phospho-D-ribosyl)glycinamide + L-glutamine + H2O -> ADP + 2-(Formamido)-N1-(5-phospho-D-ribosyl)acetamidine + L-glutamate(1-) + H+ + phosphate | cytosol | 6.3.5.3 | 665937.3.peg.879 | -
PRAIS: phosphoribosylaminoimidazole synthase | ATP + 2-(Formamido)-N1-(5-phospho-D-ribosyl)acetamidine -> ADP + 5-amino-1-(5-phospho-D-ribosyl)imidazole + 2 H+ + phosphate | cytosol | 6.3.3.1 | 665937.3.peg.2474 | -
AIRC4: Phosphoribosylaminoimidazole carboxylase | 5-amino-1-(5-phospho-D-ribosyl)imidazole + ATP + Bicarbonate -> 5-amino-1-(5-phospho-D-ribosyl)imidazole-4-carboxylate + ADP + H+ + phosphate | cytosol | - | 665937.3.peg.2472 | -
PRASCSi: phosphoribosylaminoimidazolesuccinocarboxamide synthase | 5-amino-1-(5-phospho-D-ribosyl)imidazole-4-carboxylate + L-aspartate(1-) + ATP -> (S)-2-[5-Amino-1-(5-phospho-D-ribosyl)imidazole-4-carboxamido]succinate + ADP + H+ + phosphate | cytosol | 6.3.2.6 | 665937.3.peg.187 | -